Mismatch repair - Streptococcus constellatus subsp. pharyngis C1050
KEGG pathway scg03430
Organism: Streptococcus constellatus subsp. pharyngis C1050 (Prokaryotes > Bacteria > Bacilli > Streptococcus)
Derived from the reference map by orthology, which does not show that the pathway is active here.
Class: Genetic Information Processing > Replication and repair

DNA mismatch repair (MMR) is a highly conserved biological pathway that plays a key role in maintaining genomic stability. MMR corrects DNA mismatches generated during DNA replication, thereby preventing mutations from becoming permanent in dividing cells. MMR also suppresses homologous recombination and was recently shown to play a role in DNA damage signaling. Defects in MMR are associated with genome-wide instability, predisposition to certain types of cancer including HNPCC, resistance to certain chemotherapeutic agents, and abnormalities in meiosis and sterility in mammalian systems. The Escherichia coli MMR pathway has been extensively studied and is well characterized. In E. coli, the mismatch-activated MutS-MutL-ATP complex licenses MutH to incise the nearest unmethylated GATC sequence. UvrD and an exonuclease generate a gap. This gap is filled by pol III and DNA ligase. The GATC sites are then methylated by Dam. Several human MMR proteins have been identified based on their homology to E. coli MMR proteins. These include human homologs of MutS and MutL. Although E. coli MutS and MutL proteins are homodimers, human MutS and MutL homologs are heterodimers. The role of hemimethylated dGATC sites as a signal for strand discrimination is not conserved from E. coli to human. Human MMR is presumed to be nick-directed in vivo, and is thought to discriminate daughter and template strands using a strand-specific nick.

Genes:
* hexA (SCI_1852): DNA mismatch repair protein [K03555]
* mutS2 (SCI_0257): DNA mismatch repair protein mutS [K07456]
* hexB (SCI_1849): DNA mismatch repair protein [K03572]
* pcrA (SCI_0718): ATP-dependent DNA helicase [K03657; EC 5.6.2.4]
* xseA (SCI_1461): exodeoxyribonuclease VII large subunit [K03601; EC 3.1.11.6]
* xseB (SCI_1460): exodeoxyribonuclease VII small subunit [K03602; EC 3.1.11.6]
* recJ (SCI_0709): single-stranded-DNA-specific exonuclease RecJ [K07462; EC 3.1.-.-]
* SCI_0297: single strand binding protein [K03111]
* SCI_0818: Single-stranded DNA-binding protein [K03111]
* SCI_1700: single-stranded DNA-binding protein [K03111]
* dnaE (SCI_0713): DNA polymerase III, alpha subunit [K02337; EC 2.7.7.7]
* polC (SCI_1665): DNA polymerase III subunit alpha, Gram-positive type [K03763; EC 2.7.7.7]
* dnaN (SCI_0002): DNA polymerase III subunit beta [K02338; EC 2.7.7.7]
* dnaX (SCI_0763): DNA polymerase III subunits gamma and tau [K02343; EC 2.7.7.7]
* holA (SCI_0576): DNA polymerase III subunit delta [K02340; EC 2.7.7.7]
* holB (SCI_0527): DNA polymerase III subunit delta' [K02341; EC 2.7.7.7]
* ligA (SCI_0879): NAD-dependent DNA ligase [K01972; EC 6.5.1.2]
* SCI_1266: DNA adenine methylase [K06223; EC 2.1.1.72]
